AGORA2 Lachnospiraceae bacterium sp 5 1 63FAA: Cell wall biosynthesis
Organism: Lachnospiraceae bacterium sp 5 1 63FAA
39 reactions and 28 genes.
Reactions are grouped by the subsystem they have in other AGORA2 strains.

reaction | equation | compartment | EC | gene rule | PMID
N-acetylmuramoyl-L-alanine amidase | N-Acetyl-D-muramoyl-L-alanine + Water → N-Acetyl-D-muramoate + L-alanine | cytoplasm | 3.5.1.28 | 658089.3.peg.2139 and 658089.3.peg.2658 and 658089.3.peg.2917 | -
UDP-N-acetylmuramoyl-L-alanine synthetase | L-alanine + ATP + UDP-N-acetylmuramate → ADP + proton + hydrogenphosphate + UDP-N-acetylmuramoyl-L-alanine | cytoplasm | 6.3.2.8 | 658089.3.peg.2712 | -
UDP-N-acetylmuramoyl-L-alanyl-D-glutamate synthetase | ATP + D-Glutamate + UDP-N-acetylmuramoyl-L-alanine → ADP + proton + hydrogenphosphate + UDP-N-acetylmuramoyl-L-alanyl-D-glutamate | cytoplasm | 6.3.2.9 | 658089.3.peg.146 | -
UDP-N-acetylmuramoyl-L-alanyl-D-glutamyl-meso-2,6-diaminopimelate synthetase | meso-2,6-Diaminoheptanedioate + ATP + UDP-N-acetylmuramoyl-L-alanyl-D-glutamate → ADP + proton + hydrogenphosphate + UDP-N-acetylmuramoyl-L-alanyl-D-gamma-glutamyl-meso-2,6-diaminopimelate | cytoplasm | 6.3.2.13 | 658089.3.peg.1716 | -
UDP-N-acetylmuramoyl-L-alanyl-D-glutamyl-meso-2,6-diaminopimeloyl-D-alanyl-D-alanine synthetase | D-Alanyl-D-alanine + ATP + UDP-N-acetylmuramoyl-L-alanyl-D-gamma-glutamyl-meso-2,6-diaminopimelate → ADP + proton + hydrogenphosphate + UDP-N-acetylmuramoyl-L-alanyl-D-glutamyl-meso-2,6-diaminopimeloyl-D-alanyl-D-alanine | cytoplasm | 6.3.2.15 | 658089.3.peg.2937 | -
phospho-N-acetylmuramoyl-pentapeptide-transferase (meso-2,6-diaminopimelate) | Undecaprenyl phosphate + UDP-N-acetylmuramoyl-L-alanyl-D-glutamyl-meso-2,6-diaminopimeloyl-D-alanyl-D-alanine → Undecaprenyl-diphospho-N-acetylmuramoyl-L-alanyl-D-glutamyl-meso-2,6-diaminopimeloyl-D-alanyl-D-alanine + UMP | cytoplasm | 2.7.8.13 | 658089.3.peg.147 or 658089.3.peg.54 | -
UDP-N-acetylglucosamine-N-acetylmuramyl-(pentapeptide)pyrophosphoryl-undecaprenol N-acetylglucosamine transferase | UDP-N-acetyl-alpha-D-glucosamine(2-) + Undecaprenyl-diphospho-N-acetylmuramoyl-L-alanyl-D-glutamyl-meso-2,6-diaminopimeloyl-D-alanyl-D-alanine → proton + Undecaprenyl-diphospho-N-acetylmuramoyl-(N-acetylglucosamine)-L-ala-D-glu-meso-2,6-diaminopimeloyl-D-ala-D-ala + UDP | cytoplasm | 2.4.1.227 | 658089.3.peg.2567 | -
glutamine synthetase (uaagmda) | ATP + Ammonium + Undecaprenyl-diphospho-N-acetylmuramoyl-(N-acetylglucosamine)-L-ala-D-glu-meso-2,6-diaminopimeloyl-D-ala-D-ala → ADP + proton + hydrogenphosphate + Undecaprenyl-diphospho-N-acetylmuramoyl-(N-acetylglucosamine)-L-alanyl-D-glutaminyl-meso-2,6-diaminopimeloyl-D-alanyl-D-alanine | cytoplasm | 6.3.1.2 | 658089.3.peg.168 | -
Peptidoglycan subunit synthesis | Peptidoglycan polymer (n-1 subunits) + proton + Undecaprenyl-diphospho-N-acetylmuramoyl-(N-acetylglucosamine)-L-ala-D-glu-meso-2,6-diaminopimeloyl-D-ala-D-ala → Peptidoglycan polymer (n subunits) + Carbon dioxide + Undecaprenyl diphosphate | cytoplasm | - | 658089.3.peg.2716 or (658089.3.peg.962 and 658089.3.peg.963) | -
undecaprenyl-diphosphatase | Water + Undecaprenyl diphosphate → proton + hydrogenphosphate + Undecaprenyl phosphate | cytoplasm | 3.6.1.27 | 658089.3.peg.1702 | -
UDP-N-acetylglucosamine:undecaprenylphosphate N-acetylglucosamine -1-phosphate transferase | UDP-N-acetyl-alpha-D-glucosamine(2-) + Undecaprenyl phosphate → UMP + Undecaprenyl diphospho N-acetyl-glucosamine | cytoplasm | 2.7.8.33 | - | -
Minor teichoic acid synthesis (n=30) | Water + 30 UDP-N-acetyl-D-galactosamine(2-) + 30 UDPglucose ⇌ minor teichoic acid (acetylgalactosamine glucose phosphate, n=30) + 30 UDP + 30 UMP | cytoplasm | - | 658089.3.peg.2051 and 658089.3.peg.2052 | -
phospho-N-acetylmuramoyl-pentapeptide-transferase (gamma-glutamate) | UDP-N-acetylmuramoyl-L-alanyl-gamma-D-glutamyl-L-lysyl-D-alanyl-D-alanine + Undecaprenyl phosphate → Undecaprenyl-diphospho-N-acetylmuramoyl-L-alanyl-gamma-D-glutamyl-L-lysyl-D-alanyl-D-alanine + UMP | cytoplasm | 2.7.8.13 | 658089.3.peg.147 or 658089.3.peg.54 | -
UDP-N-acetylglucosamine-N-acetylmuramyl-(pentapeptide)pyrophosphoryl-undecaprenol N-acetylglucosamine transferase | Undecaprenyl-diphospho-N-acetylmuramoyl-L-alanyl-gamma-D-glutamyl-L-lysyl-D-alanyl-D-alanine + UDP-N-acetyl-alpha-D-glucosamine(2-) → proton + Undecaprenyl-diphospho-N-acetylmuramoyl-(N-acetylglucosamine)-L-alanyl-gamma-D-glutamyl-L-lysyl-D-alanyl-D-alanine + UDP | cytoplasm | 2.4.1.227 | 658089.3.peg.2567 | -
glutamine synthetase (uaaGgla) | ATP + Ammonium + Undecaprenyl-diphospho-N-acetylmuramoyl-(N-acetylglucosamine)-L-alanyl-gamma-D-glutamyl-L-lysyl-D-alanyl-D-alanine → ADP + proton + hydrogenphosphate + Undecaprenyl-diphospho-N-acetylmuramoyl-(N-acetylglucosamine)-L-alanyl-D-isoglutaminyl-L-lysyl-D-alanyl-D-alanine | cytoplasm | 6.3.1.2 | 658089.3.peg.168 | -
Teichoic acid D-alanine substituted export | Peptidoglycan polymer (n-1 subunits) + Prenol-45n teichoic acid-alanine substituted ⇌ glycerol teichoic acid (n=45), linked, D-ala substituted + Undecaprenyl phosphate | cytoplasm | - | 658089.3.peg.2047 | -
Teichoic acid glucose substituted export | Peptidoglycan polymer (n-1 subunits) + Prenol-45n teichoic acid-glucose substituted ⇌ glycerol teichoic acid (n=45), linked, glucose substituted + Undecaprenyl phosphate | cytoplasm | - | 658089.3.peg.2047 | -
Teichoic acid unsubstituted export | Peptidoglycan polymer (n-1 subunits) + Prenol-45n teichoic acid ⇌ glycerol teichoic acid (n=45), linked, unsubstituted + Undecaprenyl phosphate | cytoplasm | - | 658089.3.peg.2047 | -
CDP-glycerol polyglycerophosphate glycerophosphotransferase | N-Acetyl-beta-D-mannosaminyl-1,4-N-acetyl-D- glucosaminyldiphosphoundecaprenol + 45 CDPglycerol ⇌ 45 CMP + 45 proton + Prenol-45n teichoic acid | cytoplasm | - | (658089.3.peg.2042 and 658089.3.peg.2044) or (658089.3.peg.2053 and 658089.3.peg.2054) | -
D-alanine-polyphosphoribitol ligase | 45 D-alanine + 45 ATP + Prenol-45n teichoic acid → 45 AMP + 45 Water + 45 Diphosphate + Prenol-45n teichoic acid-alanine substituted | cytoplasm | - | - | -
Polyglycerol-phosphate alpha-glucosyltransferase | Prenol-45n teichoic acid + 45 UDPglucose ⇌ 45 proton + Prenol-45n teichoic acid-glucose substituted + 45 UDP | cytoplasm | - | - | -
glucosamine-1-phosphate N-acetyltransferase | Acetyl-CoA + D-Glucosamine 1-phosphate → N-Acetyl-D-glucosamine 1-phosphate + Coenzyme A + proton | cytoplasm | 2.3.1.157 | 658089.3.722_4_5.peg | -
glutamine synthetase (uaaAgld) | ATP + Ammonium + Undecaprenyl-diphospho-N-acetylmuramoyl-(N-acetylglucosamine)-L-alanyl-D-glutamyl-L-lysyl-D-alanyl-D-alanine → ADP + proton + hydrogenphosphate + Undecaprenyl-diphospho-N-acetylmuramoyl-(N-acetylglucosamine)-L-alanyl-D-glutaminyl-L-lysyl-D-alanyl-D-alanine | cytoplasm | 6.3.1.2 | 658089.3.peg.168 | -
Hexadecanoyl(palmitoyl)-glycerol-3-phosphate O-acyltransferase | Glycerol 3-phosphate + fa6coa,Iso-C16:0 CoA Isohexadecanoyl-CoA ⇌ 1-hexadecanoyl-sn-glycerol 3-phosphate + Coenzyme A | cytoplasm | - | 658089.3.peg.1720 and 658089.3.peg.1831 | -
phosphoglucosamine mutase | D-Glucosamine 1-phosphate ⇌ D-Glucosamine 6-phosphate | cytoplasm | 5.4.2.10 | 658089.3.2022_3.peg | -
Stearoyl-glycerol-3-phosphate O-acyltransferase | Glycerol 3-phosphate + Stearoyl-CoA (n-C18:0CoA) → 1-octadecanoyl-sn-glycerol 3-phosphate + Coenzyme A | cytoplasm | - | 658089.3.peg.1720 and 658089.3.peg.1831 | -
Tetradecanoyl-CoA(myristoyl)-glycerol-3-phosphate O-acyltransferase | Glycerol 3-phosphate + Tetradecanoyl-CoA (n-C14:0CoA) ⇌ 1-tetradecanoyl-sn-glycerol 3-phosphate + Coenzyme A | cytoplasm | - | 658089.3.peg.1720 and 658089.3.peg.1831 | -
DTDP-4-Dehydrorhamnose 3, 5-Epimerase | dTDP-4-dehydro-6-deoxy-alpha-D-glucose(2-) → dTDP-4-dehydro-6-deoxy-L-mannose(2-) | cytoplasm | 5.1.3.13 | 658089.3.peg.2164 | -
myristoyl-lipoteichoic acid synthesis (n=24), linked, unsubstituted | 24 CDPglycerol + Diglucosyl-1,2 dimyristoylglycerol ⇌ 24 CMP + 24 proton + Myristoyllipoteichoic acid (n=24), linked, unsubstituted | cytoplasm | 2.7.8.12 | (658089.3.peg.2042 and 658089.3.peg.2044) or (658089.3.peg.2053 and 658089.3.peg.2054) | -
palmitoyl-lipoteichoic acid synthesis (n=24), linked, unsubstituted | 24 CDPglycerol + Diglucosyl-1,2 dipalmitoylglycerol ⇌ 24 CMP + 24 proton + Palmitoyllipoteichoic acid (n=24), linked, unsubstituted | cytoplasm | 2.7.8.12 | (658089.3.peg.2042 and 658089.3.peg.2044) or (658089.3.peg.2053 and 658089.3.peg.2054) | -
stearoyl-lipoteichoic acid synthesis (n=24), linked, unsubstituted | 24 CDPglycerol + Diglucosyl-1,2 distearoylglycerol ⇌ 24 CMP + 24 proton + Stearoyllipoteichoic acid (n=24), linked, unsubstituted | cytoplasm | 2.7.8.12 | (658089.3.peg.2042 and 658089.3.peg.2044) or (658089.3.peg.2053 and 658089.3.peg.2054) | -
anteisopentadecanoyl-lipoteichoic acid synthesis (n=24), linked, unsubstituted | 24 CDPglycerol + Diglucosyl-1,2 dianteisopentadecanoylglycerol ⇌ Anteisopentadecanoyllipoteichoic acid (n=24), linked, unsubstituted + 24 CMP + 24 proton | cytoplasm | 2.7.8.12 | (658089.3.peg.2042 and 658089.3.peg.2044) or (658089.3.peg.2053 and 658089.3.peg.2054) | -
anteisoheptadecanoyl-lipoteichoic acid synthesis (n=24), linked, unsubstituted | 24 CDPglycerol + Diglucosyl-1,2 dianteisoheptadecanoylglycerol ⇌ Anteisoheptadecanoyllipoteichoic acid (n=24), linked, unsubstituted + 24 CMP + 24 proton | cytoplasm | 2.7.8.12 | (658089.3.peg.2042 and 658089.3.peg.2044) or (658089.3.peg.2053 and 658089.3.peg.2054) | -
isotetradecanoyl-lipoteichoic acid synthesis (n=24), linked, unsubstituted | 24 CDPglycerol + Diglucosyl-1,2 diisotetradecanoylglycerol ⇌ 24 CMP + 24 proton + Isotetradecanoyllipoteichoic acid (n=24), linked, unsubstituted | cytoplasm | 2.7.8.12 | (658089.3.peg.2042 and 658089.3.peg.2044) or (658089.3.peg.2053 and 658089.3.peg.2054) | -
isopentadecanoyl-lipoteichoic acid synthesis (n=24), linked, unsubstituted | 24 CDPglycerol + Diglucosyl-1,2 diisopentadecanoylglycerol ⇌ 24 CMP + 24 proton + Isopentadecanoyllipoteichoic acid (n=24), linked, unsubstituted | cytoplasm | 2.7.8.12 | (658089.3.peg.2042 and 658089.3.peg.2044) or (658089.3.peg.2053 and 658089.3.peg.2054) | -
isohexadecanoyl-lipoteichoic acid synthesis (n=24), linked, unsubstituted | 24 CDPglycerol + Diglucosyl-1,2 diisohexadecanoylglycerol ⇌ 24 CMP + 24 proton + Isohexadecanoyllipoteichoic acid (n=24), linked, unsubstituted | cytoplasm | 2.7.8.12 | (658089.3.peg.2042 and 658089.3.peg.2044) or (658089.3.peg.2053 and 658089.3.peg.2054) | -
isoheptadecanoyl-lipoteichoic acid synthesis (n=24), linked, unsubstituted | 24 CDPglycerol + Diglucosyl-1,2 diisoheptadecanoylglycerol ⇌ 24 CMP + 24 proton + Isoheptadecanoyllipoteichoic acid (n=24), linked, unsubstituted | cytoplasm | 2.7.8.12 | (658089.3.peg.2042 and 658089.3.peg.2044) or (658089.3.peg.2053 and 658089.3.peg.2054) | -
UDP-N-acetylenolpyruvoylglucosamine reductase | proton + Nicotinamide adenine dinucleotide phosphate - reduced + UDP-N-acetyl-3-O-(1-carboxyvinyl)-D-glucosamine → Nicotinamide adenine dinucleotide phosphate + UDP-N-acetylmuramate | cytoplasm | 1.1.1.158 | 658089.3.peg.3073 | -
Undecaprenyl diphosphate synthase | Farnesyl diphosphate + 8 Isopentenyl diphosphate → 8 Diphosphate + Undecaprenyl diphosphate | cytoplasm | 2.5.1.31 | - | -

Genes: 658089.3.peg.2139, 658089.3.peg.2658, 658089.3.peg.2917, 658089.3.peg.2042, 658089.3.peg.2044, 658089.3.peg.2053, 658089.3.peg.2054, 658089.3.722_4_5.peg, 658089.3.peg.168, 658089.3.peg.1720, 658089.3.peg.1831, 658089.3.peg.147, 658089.3.peg.54, 658089.3.peg.2716, 658089.3.peg.962, 658089.3.peg.963, 658089.3.2022_3.peg, 658089.3.peg.2164, 658089.3.peg.2051, 658089.3.peg.2052, 658089.3.peg.2047, 658089.3.peg.1716, 658089.3.peg.2567, 658089.3.peg.146, 658089.3.peg.2712, 658089.3.peg.3073, 658089.3.peg.1702, 658089.3.peg.2937